One subsystem of BH (cumbof/muODE), a genome-scale metabolic model of an organism or community that the file does not name: 21 reactions and 21 genes.

- ATP + L-Tyrosine + tRNA(Tyr) <-> PPi + H+ + AMP + L-Tyrosyl-tRNA(Tyr) in the cytosol. L-Tyrosine:tRNA(Tyr) ligase (AMP-forming) (EC 6.1.1.1), encoded by CP136423_1_1729.
- ATP + L-Alanine + tRNA(Ala) <-> PPi + H+ + AMP + L-Alanyl-tRNA in the cytosol. L-Alanine:tRNA(Ala) ligase (AMP-forming) (EC 6.1.1.7), encoded by CP136423_1_1728.
- ATP + L-Arginine + tRNA(Arg) <-> PPi + H+ + AMP + L-Arginyl-tRNA in the cytosol. L-Arginine:tRNA(Arg) ligase (AMP-forming) (EC 6.1.1.19), encoded by CP136423_1_2389.
- ATP + L-Aspartate + tRNA(Asn) -> PPi + H+ + AMP + Asp-tRNA(Asn) in the cytosol. L-Aspartate:tRNAAsn ligase (AMP-forming) (EC 6.1.1.23), encoded by CP136423_1_1158.
- ATP + L-Asparagine + tRNA(Asn) <-> PPi + H+ + AMP + Asn-tRNA(Asn) in the cytosol. L-Asparagine:tRNA(Asn) ligase (AMP-forming) (EC 6.1.1.22), encoded by CP136423_1_3014.
- ATP + L-Cysteine + tRNA(Cys) <-> PPi + H+ + AMP + L-Cysteinyl-tRNA(Cys) in the cytosol. L-Cysteine:tRNA(Cys) ligase (AMP-forming) (EC 6.1.1.16), encoded by CP136423_1_1059.
- ATP + L-Glutamine + tRNA(Gln) <-> PPi + H+ + AMP + Gln-tRNA(Gln) in the cytosol. L-Glutamine:tRNA(Gln) ligase (AMP-forming) (EC 6.1.1.18), encoded by CP136423_1_1063.
- ATP + Glycine + tRNA(Gly) -> PPi + H+ + AMP + Glycyl-tRNA(Gly) in the cytosol. Glycine:tRNA(Gly) ligase (AMP-forming) (EC 6.1.1.14), encoded by CP136423_1_1362.
- ATP + L-Histidine + tRNA(His) <-> PPi + H+ + AMP + L-Histidyl-tRNA(His) in the cytosol. L-Histidine:tRNA(His) ligase (AMP-forming) (EC 6.1.1.21), encoded by CP136423_1_1157.
- ATP + L-Isoleucine + tRNA(Ile) -> PPi + H+ + AMP + L-Isoleucyl-tRNA(Ile) in the cytosol. L-Isoleucine:tRNA(Ile) ligase (AMP-forming) (EC 6.1.1.5), encoded by CP136423_1_2611 or CP136423_1_3344.
- ATP + L-Leucine + tRNA(Leu) <-> PPi + H+ + AMP + L-Leucyl-tRNA in the cytosol. L-Leucine:tRNA(Leu) ligase (AMP-forming) (EC 6.1.1.4), encoded by CP136423_1_2088 or CP136423_1_2611.
- ATP + L-Methionine + tRNA(Met) <-> PPi + H+ + AMP + L-Methionyl-tRNA in the cytosol. L-Methionine:tRNAMet ligase (AMP-forming) (EC 6.1.1.10), encoded by CP136423_1_3028.
- ATP + L-Phenylalanine + tRNA(Phe) <-> PPi + H+ + AMP + L-Phenylalanyl-tRNA(Phe) in the cytosol. L-Phenylalanine:tRNA(Ala) ligase (AMP-forming) (EC 6.1.1.20), encoded by CP136423_1_2110 and CP136423_1_2111.
- ATP + L-Proline + tRNA(Pro) <-> PPi + 2 H+ + AMP + L-Prolyl-tRNA(Pro) in the cytosol. L-Proline:tRNA(Pro) ligase (AMP-forming) (EC 6.1.1.15), encoded by CP136423_1_781.
- ATP + L-Serine + tRNA(Ser) <-> PPi + 2 H+ + AMP + L-Seryl-tRNA(Ser) in the cytosol. L-Serine:tRNA(Ser) ligase (AMP-forming) (EC 6.1.1.11), encoded by CP136423_1_3373.
- ATP + L-Threonine + tRNA(Thr) <-> PPi + 2 H+ + AMP + L-Threonyl-tRNA(Thr) in the cytosol. L-Threonine:tRNA(Thr) ligase (AMP-forming) (EC 6.1.1.3), encoded by CP136423_1_2367.
- ATP + L-Tryptophan + tRNA(Trp) -> PPi + H+ + AMP + L-Tryptophanyl-tRNA(Trp) in the cytosol. L-Tryptophan -tRNA(Trp) ligase (AMP-forming) (EC 6.1.1.2), encoded by CP136423_1_482.
- ATP + L-Valine + tRNA(Val) <-> PPi + H+ + AMP + L-Valyl-tRNA(Val) in the cytosol. L-Valine:tRNAVal ligase (AMP-forming) (EC 6.1.1.9), encoded by CP136423_1_2611 or CP136423_1_3344.
- ATP + L-Aspartate + tRNA(Asp) <-> PPi + H+ + AMP + L-Aspartyl-tRNA(Asp) in the cytosol. L-Aspartate:tRNA(Asp) ligase (AMP-forming) (EC 6.1.1.23), encoded by CP136423_1_1158.
- ATP + L-Glutamate + tRNA-Glu -> PPi + H+ + AMP + L-Glutamyl-tRNA-Glu in the cytosol. L-Glutamate:tRNA(Glu) ligase (AMP-forming) (EC 6.1.1.17), encoded by CP136423_1_2046.
- ATP + L-Lysine + tRNA(Lys) <-> PPi + H+ + AMP + L-Lysine-tRNA (Lys) in the cytosol. Lysyl-tRNA synthetase (EC 6.1.1.6), encoded by CP136423_1_56.

Genes: CP136423_1_1729, CP136423_1_1728, CP136423_1_2389, CP136423_1_1158, CP136423_1_3014, CP136423_1_1059, CP136423_1_1063, CP136423_1_1362, CP136423_1_1157, CP136423_1_2611, CP136423_1_3344, CP136423_1_2088, CP136423_1_3028, CP136423_1_2110, CP136423_1_2111, CP136423_1_781, CP136423_1_3373, CP136423_1_2367, CP136423_1_482, CP136423_1_2046, CP136423_1_56

Subsystem: tRNA charging